One subsystem of AGORA2 Escherichia coli MS 196 1, a genome-scale metabolic model of Escherichia coli MS 196 1, version 2.01: 19 reactions and 13 genes.

1. 8-amino-7-oxononanoate synthase, EC 2.3.1.47
   L-alanine + H+ + Pimeloyl-CoA <-> 8-Amino-7-oxononanoate + CO2 + CoA  (cytosol)

2. adenosylmethionine-8-amino-7-oxononanoate transaminase, EC 2.6.1.62
   8-Amino-7-oxononanoate + S-Adenosyl-L-methionine <-> S-Adenosyl-4-methylthio-2-oxobutanoate + 7,8-Diaminononanoate  (cytosol)
   Genes: 749548.3.2279.peg

3. dethiobiotin synthase, EC 6.3.3.3
   ATP + CO2 + 7,8-Diaminononanoate -> ADP + Dethiobiotin + 3 H+ + phosphate  (cytosol)
   Genes: 749548.3.2283.peg or 749548.3.4740.peg

4. Biotin synthase, EC 2.8.1.6
   S-Adenosyl-L-methionine + Dethiobiotin + Sulfur -> Biotin + 5-Deoxyadenosine + H+ + L-methionine  (cytosol)
   Genes: 749548.3.2280.peg

5. Biotin-amide amidohydrolase
   Biotin amide + H2O <-> Biotin + Ammonium  (cytosol)
   Genes: WP_001298964.1 or HMPREF9551_RS14395

6. Biotin sulfoxide reductase, EC 1.-.-.-
   d-biotin d-sulfoxide + H+ + NADH -> Biotin + H2O + NAD+  (cytosol)
   Genes: WP_000013950.1 or HMPREF9551_RS06555

7. Biotin sulfoxide reductase, EC 1.-.-.-
   d-biotin d-sulfoxide + H+ + NADPH -> Biotin + H2O + NADP+  (cytosol)
   Genes: HMPREF9551_RS06555 or WP_000013950.1

8. biotin-carboxyl-carrier-protein:carbon-dioxide ligase (ADP-forming)
   Holocarboxylase (biotin covalent bound to Lys residue of apoC) + ATP + Bicarbonate -> ADP + Carboxybiotin-carboxyl-carrier protein + H+ + phosphate  (cytosol)
   Genes: (HMPREF9551_RS06180 and unknown gene and HMPREF9551_RS06175 and HMPREF9551_RS06245) or WP_000815571.1

9. Biotinidase (Biotin), EC 3.5.1.12
   Biocytin + H2O -> Biotin + L-lysine  (cytosol)
   Genes: HMPREF9551_RS14395 or WP_001298964.1

10. Malonyl-CoA methyltransferase BioC, EC 2.1.1.197
   S-Adenosyl-L-methionine + Malonyl-CoA -> S-Adenosyl-L-homocysteine + Malonyl-CoA methyl ester  (cytosol)

11. Malonyl-CoA condensation catalyzed by FabH
   H+ + Malonyl-[acyl-carrier protein] + Malonyl-CoA methyl ester -> 3-ketoglutaryl-ACP methyl ester + CO2 + CoA  (cytosol)

12. 3-ketoacyl-ACP-reductase (FabG)
   3-ketoglutaryl-ACP methyl ester + H+ + NADPH -> 3-hydroxyglutaryl-ACP methyl ester + NADP+  (cytosol)

13. 3-hydroxyacyl-ACP-dehydratase (FabZ)
   3-hydroxyglutaryl-ACP methyl ester -> Enoylglutaryl-ACP methyl ester + H2O  (cytosol)

14. Enoyl-ACP-reductase (FabI)
   Enoylglutaryl-ACP methyl ester + H+ + NADPH -> Glutaryl-ACP methyl ester + NADP+  (cytosol)

15. Glutaryl-ACP condensation catalyzed by FabB or FabF
   Glutaryl-ACP methyl ester + H+ + Malonyl-[acyl-carrier protein] -> 3-ketopimeloyl-ACP methyl ester + acyl carrier protein + CO2  (cytosol)

16. 3-ketoacyl-ACP-reductase (FabG)
   3-ketopimeloyl-ACP methyl ester + H+ + NADPH -> 3-hydroxypimeloyl-ACP methyl ester + NADP+  (cytosol)

17. 3-hydroxyacyl-ACP-dehydratase (FabZ)
   3-hydroxypimeloyl-ACP methyl ester -> Enoylpimeloyl-ACP methyl ester + H2O  (cytosol)

18. Enoyl-ACP-reductase (FabI)
   Enoylpimeloyl-ACP methyl ester + H+ + NADPH -> NADP+ + Pimeloyl-ACP methyl ester  (cytosol)

19. Cleavage of ester from pimeloyl-ACP methyl ester (BioH), EC 3.1.1.85
   H2O + Pimeloyl-ACP methyl ester -> H+ + methanol + Pimeloyl-ACP  (cytosol)
   Genes: 749548.3.1794_4.peg

Subsystem: Biotin metabolism